One subsystem of YK0001 (franciscozorrilla/melanie_screen_GEMs), a genome-scale metabolic model of an organism or community that the file does not name: 8 reactions and 9 genes.
The model file names no subsystems; reactions are grouped by the subsystem or pathway that their identifiers have in BiGG, VMH, KEGG or MetaCyc, so a group may be only a fragment of its pathway.

1. D-serine dehydrogenase
   NADP+ + D-Serine <-> 2-Aminomalonate semialdehyde + H+ + NADPH  (cytosol)
   Genes: NZ_CP059048_1_1413 or NZ_CP059048_1_1474

2. L-serine dehydrogenase, EC 1.1.1.276
   NADP+ + L-Serine <-> 2-Aminomalonate semialdehyde + H+ + NADPH  (cytosol)
   Genes: NZ_CP059048_1_1413 or NZ_CP059048_1_1474

3. Phosphoglycerate dehydrogenase, EC 1.1.1.95
   3-Phospho-D-glycerate + NAD+ -> 3-Phosphohydroxypyruvate + H+ + NADH  (cytosol)
   Genes: NZ_CP059048_1_482

4. Phosphoserine transaminase, EC 2.6.1.52
   3-Phosphohydroxypyruvate + L-Glutamate -> 2-Oxoglutarate + O-Phospho-L-serine  (cytosol)
   Genes: NZ_CP059048_1_481

5. Phosphoserine phosphatase (L-serine), EC 3.1.3.3
   H2O + O-Phospho-L-serine -> Phosphate + L-Serine  (cytosol)
   Genes: NZ_CP059048_1_483 or NZ_CP059048_1_898

6. Glycine hydroxymethyltransferase, reversible, EC 2.1.2.1
   L-Serine + 5,6,7,8-Tetrahydrofolate <-> Glycine + H2O + 5,10-Methylenetetrahydrofolate  (cytosol)
   Genes: NZ_CP059048_1_479

7. Glycine C-acetyltransferase, EC 2.3.1.37
   Acetyl-CoA + Glycine <-> L-2-Amino-3-oxobutanoate + CoA  (cytosol)

8. L-serine deaminase, EC 4.3.1.19
   L-Serine -> Ammonium + Pyruvate  (cytosol)
   Genes: NZ_CP059048_1_743 and NZ_CP059048_1_744

Genes: NZ_CP059048_1_1413, NZ_CP059048_1_1474, NZ_CP059048_1_479, NZ_CP059048_1_482, NZ_CP059048_1_481, NZ_CP059048_1_483, NZ_CP059048_1_898, NZ_CP059048_1_743, NZ_CP059048_1_744

Subsystem: Glycine and Serine Metabolism